One subsystem of 1870984.4 (emmamglass/ProbioticsAndWomensHealth), a genome-scale metabolic model of Anaerococcus mediterraneensis: 4 reactions and 4 genes.
The model file names no subsystems; reactions are grouped by the subsystem or pathway that their identifiers have in BiGG, VMH, KEGG or MetaCyc, so a group may be only a fragment of its pathway.
Gene identifiers with a prefix, such as apr:Apre_1724, appear to be sequence matches in KEGG and can belong to other species.

1. Lactoyl-Coa:Propanoate Coa-Transferase, EC 2.8.3.-, 2.8.3.1
   Lactoyl-CoA + Propionate <=> L-Lactate + Propionyl-CoA  (cytosol)
   Genes: ibu:IB211_00155c

2. PTAALT-RXN, EC 2.3.1.-, 2.3.1.222, 2.3.1.8
   Propionyl-CoA + Phosphate <=> Propionyl phosphate + CoA  (cytosol)
   Genes: apr:Apre_1724

3. ATP:propanoate phosphotransferase, EC 2.7.2.1, 2.7.2.15
   ATP + Propionate <=> ADP + Propionyl phosphate  (cytosol)
   Genes: apr:Apre_0655

4. 2-Oxobutanoate formate lyase, EC 2.3.1.-, 2.3.1.54
   2-Oxobutyrate + CoA <=> Formate + Propionyl-CoA  (cytosol)
   Genes: pmic:NW74_00655

Genes: apr:Apre_1724, ibu:IB211_00155c, apr:Apre_0655, pmic:NW74_00655

Subsystem: Propanoate metabolism